Synthesis and degradation of ketone bodies in Niastella koreensis
Subsystem of 354356.0 (lanl/friendlyNets), a genome-scale metabolic model of Niastella koreensis. It holds 3 reactions and 4 genes.
The model file names no subsystems; reactions are grouped by the subsystem or pathway that their identifiers have in BiGG, VMH, KEGG or MetaCyc, so a group may be only a fragment of its pathway.

1. (R)-3-Hydroxybutanoate:NAD+ oxidoreductase, EC 1.1.1.30
   (R)-3-Hydroxybutanoate + NAD <=> NADH + H+ + Acetoacetate  (cytosol)
   Genes: WP_014222833.1

2. succinyl-CoA:acetoacetate CoA-transferase, EC 2.8.3.5
   Succinyl-CoA + Acetoacetate <=> Succinate + Acetoacetyl-CoA  (cytosol)
   Genes: WP_014221256.1 or WP_014221257.1

3. (S)-3-hydroxy-3-methylglutaryl-CoA acetoacetate-lyase (acetyl-CoA-forming), EC 4.1.3.4
   HMG-CoA <=> Acetyl-CoA + Acetoacetate  (cytosol)
   Genes: WP_014217815.1